# De Novo Triacylglycerol Biosynthesis TG(a-21:0/10:0/20:0) (SMP0037874, PW038777)

Organism: Homo sapiens
Category: Metabolic

## Description
A triglyceride (TG, triacylglycerol, TAG, or triacylglyceride) is an ester derived from glycerol and three fatty acids. Triglycerides are the main constituents of body fat in humans and other animals, as well as vegetable fat. They are also present in the blood to enable the bidirectional transference of adipose fat and blood glucose from the liver, and are a major component of human skin oils. (Wikipedia) De novo biosynthesis of triglycerides is also known as the phosphatidic acid pathway, and it is mainly associated with the liver and adipose tissue. All membrane-localized enzymes are coloured dark green in the image. First, dihydroxyacetone phosphate (or glycerone phosphate) from glycolysis is used by the cytosolic enzyme glycerol-3-phosphate dehydrogenase [NAD(+)] to synthesize sn-glycerol 3-phosphate. Second, the mitochondrial outer membrane enzyme glycerol-3-phosphate acyltransferase esterifies an acyl-group to the sn-1 position of sn-glycerol 3-phosphate to form 1-acyl-sn-glycerol 3-phosphate (lysophosphatidic acid or LPA). The next three steps are localized to the endoplasmic reticulum membrane. The enzyme 1-acyl-sn-glycerol-3-phosphate acyltransferase converts LPA into phosphatidic acid (1,2-diacyl-sn-glycerol 3-phosphate) by esterifying an acyl-group to the sn-2 position of the glycerol backbone. Next, magnesium-dependent phosphatidate phosphatase catalyzes the conversion of phosphatidic acid into diacylglycerol. Last, the enzyme diacylglycerol O-acyltransferase synthesizes triacylglycerol from diacylglycerol and a fatty acyl-CoA.

## Steps
1. NADH + Dihydroxyacetone phosphate + Hydrogen Ion => NAD + Glycerol 3-phosphate; catalysed by Glycerol-3-phosphate dehydrogenase [NAD(+)], cytoplasmic (GPD1)
2. Anteisoheneicosanoyl-CoA + Glycerol 3-phosphate => Coenzyme A + LPA(a-21:0/0:0); catalysed by Glycerol-3-phosphate acyltransferase 1, mitochondrial (GPAM)
3. LPA(a-21:0/0:0) + Decanoyl-CoA => Coenzyme A + PA(a-21:0/10:0); catalysed by 1-acyl-sn-glycerol-3-phosphate acyltransferase alpha (AGPAT1)
4. Water + PA(a-21:0/10:0) => DG(a-21:0/10:0/0:0) + Phosphate; catalysed by Phosphatidate phosphatase LPIN1 (LPIN1)
5. Eicosanoyl-CoA + DG(a-21:0/10:0/0:0) => Coenzyme A + TG(a-21:0/10:0/20:0); catalysed by Diacylglycerol O-acyltransferase 1 (DGAT1)

## Linked pathways
Glycolysis via Dihydroxyacetone phosphate

## Proteins
Glycerol-3-phosphate acyltransferase 1, mitochondrial (GPAM, Q9HCL2); Glycerol-3-phosphate dehydrogenase [NAD(+)], cytoplasmic (GPD1, P21695); 1-acyl-sn-glycerol-3-phosphate acyltransferase alpha (AGPAT1, Q99943); Diacylglycerol O-acyltransferase 1 (DGAT1, O75907); Phosphatidate phosphatase LPIN1 (LPIN1, Q14693)

## Metabolites
Anteisoheneicosanoyl-CoA; Coenzyme A; DG(a-21:0/10:0/0:0); Decanoyl-CoA; Dihydroxyacetone phosphate; Eicosanoyl-CoA; Glycerol 3-phosphate; Hydrogen Ion; LPA(a-21:0/0:0); NAD; NADH; PA(a-21:0/10:0); Phosphate; TG(a-21:0/10:0/20:0); Water

## References
PMID 18238778, PMID 21873652, PMID 16214399, PMID 8944226, PMID 24549054, PMID 7772607, PMID 14702039, PMID 17974005